One subsystem of AGORA 1.03 Parabacteroides sp. D13, a genome-scale metabolic model of Parabacteroides sp. D13: 15 reactions and 19 genes.

1. Carbamoyl-Phosphate Synthase (Glutamine-Hydrolysing), EC 6.3.5.5
   2 ATP + L-glutamine + H2O + Bicarbonate => 2 ADP + Carbamoyl phosphate + L-glutamate(1-) + 2 H+ + phosphate  (cytosol)
   Genes: (563193.3.peg.1332 and 563193.3.peg.1333) or (563193.3.peg.2074 and 563193.3.peg.264)

2. aspartate carbamoyltransferase, EC 2.1.3.2
   L-aspartate(1-) + Carbamoyl phosphate => N-Carbamoyl-L-aspartate + H+ + phosphate  (cytosol)
   Genes: 563193.3.peg.1554

3. Dihydroorotase, EC 3.5.2.3
   (S)-dihydroorotate + H2O <=> N-Carbamoyl-L-aspartate + H+  (cytosol)
   Genes: 563193.3.peg.2334

4. CTP Synthase (Glutamine), EC 6.3.4.2
   ATP + L-glutamine + H2O + UTP => ADP + CTP + L-glutamate(1-) + 2 H+ + phosphate  (cytosol)
   Genes: 563193.3.peg.2619

5. dihydoorotic acid dehydrogenase (quinone8)
   (S)-dihydroorotate + Ubiquinone-8 => Orotate + Ubiquinol-8  (cytosol)
   Genes: 563193.3.peg.1849 and 563193.3.peg.1850

6. Orotidine-5-phosphate pyrophosphate phosphoribosyltransferase
   Orotate + 5-Phospho-alpha-D-ribose 1-diphosphate => Orotidine 5-phosphate + Diphosphate  (cytosol)
   Genes: 563193.3.peg.538

7. Orotidine-5-Phosphate Decarboxylase, EC 4.1.1.23
   H+ + Orotidine 5-phosphate => CO2 + UMP  (cytosol)
   Genes: 563193.3.peg.3058

8. dihydroorotic acid (menaquinone-8)
   (S)-dihydroorotate + Menaquinone 8 => Menaquinol 8 + Orotate  (cytosol)
   Genes: 563193.3.peg.1849 and 563193.3.peg.1850

9. Fumarate dependent DHORD, EC 1.3.98.1
   (S)-dihydroorotate + Fumarate => Orotate + Succinate  (cytosol)

10. (S)-Dihydroorotateoxygen oxidoreductase, EC 1.3.99.11
   (S)-dihydroorotate + O2 => Hydrogen peroxide + Orotate  (cytosol)
   Genes: 563193.3.peg.1849 and 563193.3.peg.1850

11. Uridine Kinase (ATP:Uridine), EC 2.7.1.213, 2.7.1.48
   ATP + Uridine => ADP + H+ + UMP  (cytosol)
   Genes: 563193.3.peg.1055 or 563193.3.peg.1527

12. uridine kinase (GTP:Uridine), EC 2.7.1.48
   GTP + Uridine => GDP + H+ + UMP  (cytosol)
   Genes: 563193.3.peg.1055 or 563193.3.peg.1527

13. Urik3, EC 2.7.1.48
   ITP(3-) + Uridine => H+ + IDP(3-) + UMP  (cytosol)
   Genes: 563193.3.peg.1055 or 563193.3.peg.1527

14. uridine kinase (dTTP:Uridine)
   dTTP + Uridine => dTDP + H+ + UMP  (cytosol)

15. yUMP synthetase
   alpha-D-Ribose 5-phosphate + uracil <=> H2O + Pseudouridine 5-phosphate  (cytosol)
   Genes: (563193.3.peg.2790 and 563193.3.peg.3241) or (563193.3.peg.2980 and 563193.3.peg.3643 and 563193.3.peg.584 and 563193.3.peg.649)

Subsystem: Pyrimidine synthesis